# One carbon pool by folate - Serratia sp. UGAL515B_01
KEGG pathway seru00670
Organism: Serratia sp. UGAL515B_01 (Prokaryotes > Bacteria > Enterobacteria > Serratia)
Projected from a reference pathway through KEGG orthologs, so not all of it need apply to this organism.
Only part of this genome's gene assignments is listed here.
Class: Metabolism > Metabolism of cofactors and vitamins

Reactions
* 5,10-Methylenetetrahydrofolate <=> 5,10-Methenyltetrahydrofolate. 5,10-Methylenetetrahydrofolate + NADP+ <=> 5,10-Methenyltetrahydrofolate + NADPH (R01220, EC 1.5.1.5). Catalysed by methylenetetrahydrofolate dehydrogenase (NADP+) / methenyltetrahydrofolate cyclohydrolase: folD (OK023_12925).
* 5,10-Methenyltetrahydrofolate <=> 10-Formyltetrahydrofolate. 5,10-Methenyltetrahydrofolate + H2O <=> 10-Formyltetrahydrofolate + H+ (R01655, EC 3.5.4.9). Catalysed by methylenetetrahydrofolate dehydrogenase (NADP+) / methenyltetrahydrofolate cyclohydrolase: folD.
* L-Methionine => S-Adenosyl-L-methionine. Orthophosphate + Diphosphate + S-Adenosyl-L-methionine <=> ATP + L-Methionine + H2O (R00177, EC 2.5.1.6). Catalysed by S-adenosylmethionine synthetase: metK (OK023_04255).
* Tetrahydrofolate <=> 5,10-Methylenetetrahydrofolate. [Protein]-S8-aminomethyldihydrolipoyllysine + Tetrahydrofolate <=> Dihydrolipoylprotein + 5,10-Methylenetetrahydrofolate + Ammonia (R04125, EC 2.1.2.10). Catalysed by glycine cleavage system T protein (aminomethyltransferase): gcvT (OK023_04495).
* Dihydrofolate <=> Tetrahydrofolate. Tetrahydrofolate + NAD+ <=> Dihydrofolate + NADH + H+ (R00936, EC 1.5.1.3). Catalysed by dihydrofolate reductase: folA (OK023_02745); dihydromonapterin reductase / dihydrofolate reductase: folM (OK023_08515).
* Dihydrofolate <=> Tetrahydrofolate. Tetrahydrofolate + NADP+ <=> Dihydrofolate + NADPH + H+ (R00939, EC 1.5.1.3). Catalysed by dihydrofolate reductase: folA; dihydromonapterin reductase / dihydrofolate reductase: folM.
* 5,10-Methylenetetrahydrofolate => 5-Methyltetrahydrofolate. 5-Methyltetrahydrofolate + NAD+ <=> 5,10-Methylenetetrahydrofolate + NADH + H+ (R07168, EC 1.5.1.54). Catalysed by methylenetetrahydrofolate reductase (NADH): metF (OK023_16930).
* 5,10-Methenyltetrahydrofolate => Folinic acid. Folinic acid <=> 5,10-Methenyltetrahydrofolate + H2O (R02300, EC 2.1.2.10). Catalysed by glycine cleavage system T protein (aminomethyltransferase): gcvT.
* 10-Formyltetrahydrofolate => Tetrahydrofolate. 10-Formyltetrahydrofolate + H2O <=> Formate + Tetrahydrofolate (R00944, EC 3.5.1.10). Catalysed by formyltetrahydrofolate deformylase: purU (OK023_08095).
* 10-Formyltetrahydrofolate <=> Tetrahydrofolate. 10-Formyltetrahydrofolate + 1-(5'-Phosphoribosyl)-5-amino-4-imidazolecarboxamide <=> Tetrahydrofolate + 1-(5'-Phosphoribosyl)-5-formamido-4-imidazolecarboxamide (R04560, EC 2.1.2.3). Catalysed by phosphoribosylaminoimidazolecarboxamide formyltransferase / IMP cyclohydrolase: purH (OK023_00460).
* L-Homocysteine => L-Methionine. S-Methyl-L-methionine + L-Homocysteine <=> 2 L-Methionine (R11063, EC 2.1.1.10). Catalysed by homocysteine S-methyltransferase: mmuM (OK023_10855).
* Folate => Tetrahydrofolate. Tetrahydrofolate + 2 NAD+ <=> Folate + 2 NADH + 2 H+ (R00937, EC 1.5.1.3). Catalysed by dihydrofolate reductase: folA.
* Folate => Tetrahydrofolate. Tetrahydrofolate + 2 NADP+ <=> Folate + 2 NADPH + 2 H+ (R00940, EC 1.5.1.3). Catalysed by dihydrofolate reductase: folA.
* Folate <=> Dihydrofolate. Dihydrofolate + NAD+ <=> Folate + NADH + H+ (R02235, EC 1.5.1.3). Catalysed by dihydrofolate reductase: folA.
* Folate <=> Dihydrofolate. Dihydrofolate + NADP+ <=> Folate + NADPH + H+ (R02236, EC 1.5.1.3). Catalysed by dihydrofolate reductase: folA.

Other genes on the map
* lpdA (OK023_04100): dihydrolipoyl dehydrogenase [K00382; EC 1.8.1.4]
